Glycerolipid metabolism in Staphylococcus aureus subsp. aureus HO 5096 0412
Subsystem of Path2Models BMID000000142449, a genome-scale metabolic model of Staphylococcus aureus subsp. aureus HO 5096 0412. It holds 9 reactions and 10 genes.
The model assigns no subsystems; reactions are grouped by the KEGG pathway of their KEGG reaction, so a group may be only a fragment of its pathway. Arrows are two-way because the pipeline did not curate directions.

1. ATP:(R)-glycerate 3-phosphotransferase (MNXR2756_i), EC 2.7.1.31
   H(+) + 3-phospho-D-glycerate + ADP ⇌ D-glycerate + ATP  (intracellular)
   Genes: SAEMRSA15_06680 or SAEMRSA15_23320

2. UDPglucose:1,2-diacylglycerol 3-D-glucosyltransferase (MNXR57071_i), EC 2.4.1.157
   H(+) + UDP + 3-D-Glucosyl-1,2-diacylglycerol ⇌ UDP-D-glucose(2-) + 1,2-diacyl-sn-glycerol  (intracellular)
   Genes: SAEMRSA15_08470

3. ATP:1,2-diacylglycerol 3-phosphotransferase (MNXR1417_i), EC 2.7.1.107
   H(+) + a 1,2-diacylglycerol-3-phosphate + ADP ⇌ ATP + 1,2-diacyl-sn-glycerol  (intracellular)
   Genes: SAEMRSA15_14890

4. 1,2-diacyl-sn-glycerol 3-phosphate phosphohydrolase (MNXR4097_i), EC 3.1.3.4, 3.1.3.81
   1,2-diacyl-sn-glycerol + phosphate ⇌ a 1,2-diacylglycerol-3-phosphate + H2O  (intracellular)
   Genes: SAEMRSA15_14890

5. acyl-CoA:1-acyl-sn-glycerol-3-phosphate 2-O-acyltransferase (MNXR7806_i), EC 2.3.1.51
   a 1,2-diacylglycerol-3-phosphate + CoA ⇌ 1-acyl-sn-glycerol 3-phosphate + acyl-CoA  (intracellular)
   Genes: SAEMRSA15_16350

6. acyl-CoA:sn-glycerol-3-phosphate 1-O-acyltransferase (MNXR6027_i), EC 2.3.1.15
   CoA + 1-acyl-sn-glycerol 3-phosphate ⇌ acyl-CoA + sn-glycerol 3-phosphate(2-)  (intracellular)
   Genes: SAEMRSA15_10620 or SAEMRSA15_12010

7. ATP:glycerol 3-phosphotransferase (MNXR2771_i), EC 2.7.1.30
   H(+) + sn-glycerol 3-phosphate(2-) + ADP ⇌ ATP + alditol  (intracellular)
   Genes: SAEMRSA15_11340

8. sn-glycerol-3-phosphate phosphohydrolase (MNXR2452_i), EC 3.1.3.21
   H2O + sn-glycerol 3-phosphate(2-) ⇌ alditol + phosphate  (intracellular)
   Genes: SAEMRSA15_11340

9. ATP:glycerone phosphotransferase (MNXR1537_i), EC 2.7.1.29
   H(+) + ADP + glycerone phosphate ⇌ ATP + glycerone  (intracellular)
   Genes: SAEMRSA15_05760 or SAEMRSA15_05770